Path2Models BMID000000142473: Fatty acid elongation
Organism: Amycolatopsis mediterranei S699
20 reactions and 33 genes.
The model assigns no subsystems; reactions are grouped by the KEGG pathway of their KEGG reaction, so a group may be only a fragment of its pathway. Arrows are two-way because the pipeline did not curate directions.

1. butanoyl-CoA:acetyl-CoA C-butanoyltransferase, EC 2.3.1.155, 2.3.1.16, 2.3.1.9
   CoA + 3-oxohexanoyl-CoA <=> acetyl-CoA(4-) + butanoyl-CoA  (intracellular)
   Genes: AMES_1568 or AMES_2522 or AMES_2527 or AMES_3343 or AMES_3791 or AMES_6848 or AMES_7091 or AMES_7776 or AMES_7986 or AMES_9097

2. (S)-hydroxyhexanoyl-CoA:NAD+ oxidoreductase, EC 1.1.1.211, 1.1.1.35
   H(+) + NADH(2-) + 3-oxohexanoyl-CoA <=> (S)-3-hydroxyhexanoyl-CoA + NAD(+)  (intracellular)
   Genes: AMES_7775

3. (S)-Hydroxyhexanoyl-CoA hydro-lyase, EC 4.2.1.-, 4.2.1.17, 4.2.1.74
   H2O + trans-hex-2-enoyl-CoA <=> (S)-3-hydroxyhexanoyl-CoA  (intracellular)
   Genes: AMES_0540 or AMES_1603 or AMES_2454 or AMES_2530 or AMES_3338 or AMES_3347 or AMES_3811 or AMES_3818 or AMES_4938 or AMES_6276 or AMES_7060 or AMES_7090 or AMES_7775

4. (S)-hydroxyoctanoyl-CoA:NAD+ oxidoreductase, EC 1.1.1.211, 1.1.1.35
   H(+) + NADH(2-) + 3-oxooctanoyl-CoA <=> (S)-3-hydroxyoctanoyl-CoA + NAD(+)  (intracellular)
   Genes: AMES_7775

5. (S)-Hydroxyoctanoyl-CoA hydro-lyase, EC 4.2.1.17, 4.2.1.74
   H2O + trans-oct-2-enoyl-CoA <=> (S)-3-hydroxyoctanoyl-CoA  (intracellular)
   Genes: AMES_0540 or AMES_1603 or AMES_2454 or AMES_2530 or AMES_3338 or AMES_3347 or AMES_3811 or AMES_3818 or AMES_4938 or AMES_6276 or AMES_7060 or AMES_7090 or AMES_7775

6. (S)-hydroxydecanoyl-CoA:NAD+ oxidoreductase, EC 1.1.1.211, 1.1.1.35
   H(+) + NADH(2-) + 3-oxodecanoyl-CoA <=> (S)-3-hydroxydecanoyl-CoA + NAD(+)  (intracellular)
   Genes: AMES_7775

7. (S)-Hydroxydecanoyl-CoA hydro-lyase, EC 4.2.1.17, 4.2.1.74
   H2O + trans-dec-2-enoyl-CoA <=> (S)-3-hydroxydecanoyl-CoA  (intracellular)
   Genes: AMES_0540 or AMES_1603 or AMES_2454 or AMES_2530 or AMES_3338 or AMES_3347 or AMES_3811 or AMES_3818 or AMES_4938 or AMES_6276 or AMES_7060 or AMES_7090 or AMES_7775

8. (S)-3-hydroxydodecanoyl-CoA:NAD+ oxidoreductase, EC 1.1.1.211, 1.1.1.35
   H(+) + NADH(2-) + 3-oxolauroyl-CoA <=> (S)-3-hydroxylauroyl-CoA + NAD(+)  (intracellular)
   Genes: AMES_7775

9. (S)-3-Hydroxydodecanoyl-CoA hydro-lyase, EC 4.2.1.17, 4.2.1.74
   H2O + trans-dodec-2-enoyl-CoA(4-) <=> (S)-3-hydroxylauroyl-CoA  (intracellular)
   Genes: AMES_0540 or AMES_1603 or AMES_2454 or AMES_2530 or AMES_3338 or AMES_3347 or AMES_3811 or AMES_3818 or AMES_4938 or AMES_6276 or AMES_7060 or AMES_7090 or AMES_7775

10. (S)-3-Hydroxytetradecanoyl-CoA:NAD+ oxidoreductase, EC 1.1.1.211, 1.1.1.35
   H(+) + NADH(2-) + 3-oxotetradecanoyl-CoA <=> (S)-3-hydroxytetradecanoyl-CoA + NAD(+)  (intracellular)
   Genes: AMES_7775

11. (S)-3-Hydroxytetradecanoyl-CoA hydro-lyase, EC 4.2.1.17, 4.2.1.74
   H2O + trans-tetradec-2-enoyl-CoA <=> (S)-3-hydroxytetradecanoyl-CoA  (intracellular)
   Genes: AMES_0540 or AMES_1603 or AMES_2454 or AMES_2530 or AMES_3338 or AMES_3347 or AMES_3811 or AMES_3818 or AMES_4938 or AMES_6276 or AMES_7060 or AMES_7090 or AMES_7775

12. (S)-3-Hydroxyhexadecanoyl-CoA:NAD+ oxidoreductase, EC 1.1.1.211, 1.1.1.35
   H(+) + NADH(2-) + 3-oxopalmitoyl-CoA(4-) <=> NAD(+) + (S)-3-hydroxypalmitoyl-CoA  (intracellular)
   Genes: AMES_7775

13. (S)-3-Hydroxyhexadecanoyl-CoA hydro-lyase, EC 4.2.1.17, 4.2.1.74
   H2O + (E)-hexadec-2-enoyl-CoA <=> (S)-3-hydroxypalmitoyl-CoA  (intracellular)
   Genes: AMES_0540 or AMES_1603 or AMES_2454 or AMES_2530 or AMES_3338 or AMES_3347 or AMES_3811 or AMES_3818 or AMES_4938 or AMES_6276 or AMES_7060 or AMES_7090 or AMES_7775

14. hexadecanoyl-CoA:NADP+ trans-2-oxidoreductase, EC 1.3.1.38, 1.3.1.8
   H(+) + (E)-hexadec-2-enoyl-CoA + NADPH <=> NADP(+) + palmitoyl-CoA  (intracellular)
   Genes: AMES_7958

15. trans-Tetradec-2-enoyl-CoA reductase, EC 1.3.1.38, 1.3.1.8
   H(+) + NADPH + trans-tetradec-2-enoyl-CoA <=> myristoyl-CoA(4-) + NADP(+)  (intracellular)
   Genes: AMES_7958

16. trans-Dodec-2-enoyl-CoA reductase, EC 1.3.1.38, 1.3.1.8
   H(+) + NADPH + trans-dodec-2-enoyl-CoA(4-) <=> lauroyl-CoA(4-) + NADP(+)  (intracellular)
   Genes: AMES_7958

17. trans-Dec-2-enoyl-CoA reductase, EC 1.3.1.38, 1.3.1.8
   H(+) + trans-dec-2-enoyl-CoA + NADPH <=> decanoyl-CoA + NADP(+)  (intracellular)
   Genes: AMES_7958

18. trans-Oct-2-enoyl-CoA reductase, EC 1.3.1.38, 1.3.1.8
   H(+) + NADPH + trans-oct-2-enoyl-CoA <=> octanoyl-CoA(4-) + NADP(+)  (intracellular)
   Genes: AMES_7958

19. trans-Hex-2-enoyl-CoA reductase, EC 1.3.1.38, 1.3.1.8
   H(+) + NADPH + trans-hex-2-enoyl-CoA <=> NADP(+) + hexanoyl-CoA  (intracellular)
   Genes: AMES_7958

20. Palmitoyl-CoA hydrolase, EC 3.1.2.2, 3.1.2.22
   H2O + palmitoyl-CoA <=> H(+) + palmitate + CoA  (intracellular)
   Genes: AMES_2443 or AMES_3784 or AMES_3799 or AMES_0475 or AMES_0991 or AMES_2418 or AMES_3099 or AMES_6379 or AMES_7566